Cardiolipin Biosynthesis CL(14:0/i-16:0/23:0/24:0) (SMP0278055)

Organism: Mus musculus
Category: Metabolite Pathway / Metabolic

Summary
Cardiolipin (CL) is an important component of the inner mitochondrial membrane where it constitutes about 20% of the total lipid composition. It is essential for the optimal function of numerous enzymes that are involved in mitochondrial energy metabolism (Wikipedia). Cardiolipin biosynthesis occurs mainly in the mitochondria, but there also exists an alternative synthesis route for CDP-diacylglycerol that takes place in the endoplasmic reticulum. This second route may supplement this pathway. All membrane-localized enzymes are coloured dark green in the image. First, dihydroxyacetone phosphate (or glycerone phosphate) from glycolysis is used by the cytosolic enzyme glycerol-3-phosphate dehydrogenase [NAD(+)] to synthesize sn-glycerol 3-phosphate. Second, the mitochondrial outer membrane enzyme glycerol-3-phosphate acyltransferase esterifies an acyl-group to the sn-1 position of sn-glycerol 3-phosphate to form 1-acyl-sn-glycerol 3-phosphate (lysophosphatidic acid or LPA). Third, the enzyme 1-acyl-sn-glycerol-3-phosphate acyltransferase converts LPA into phosphatidic acid (PA or 1,2-diacyl-sn-glycerol 3-phosphate) by esterifying an acyl-group to the sn-2 position of the glycerol backbone. PA is then transferred to the inner mitochondrial membrane to continue cardiolipin synthesis. Fourth, magnesium-dependent phosphatidate cytidylyltransferase catalyzes the conversion of PA into CDP-diacylglycerol. Fifth, CDP-diacylglycerol--glycerol-3-phosphate 3-phosphatidyltransferase synthesizes phosphatidylglycerophosphate (PGP). Sixth, phosphatidylglycerophosphatase and protein-tyrosine phosphatase dephosphorylates PGP to form phosphatidylglycerol (PG). Last, cardiolipin synthase catalyzes the synthesis of cardiolipin by transferring a phosphatidyl group from a second CDP-diacylglycerol to PG. It requires a divalent metal cation cofactor.

References
PMID 3027100, PMID 3755721, PMID 3015943, PMID 1721057, PMID 16682971, PMID 16141072